Cardiolipin Biosynthesis CL(16:0/18:0/20:4(5Z,8Z,11Z,14Z)/22:0) (SMP0098451, PW099474)

Organism: Drosophila melanogaster
Category: Metabolite Pathway / Metabolic

Description
Cardiolipin (CL) is an important component of the inner mitochondrial membrane where it constitutes about 20% of the total lipid composition. It is essential for the optimal function of numerous enzymes that are involved in mitochondrial energy metabolism (Wikipedia). Cardiolipin biosynthesis occurs mainly in the mitochondria, but there also exists an alternative synthesis route for CDP-diacylglycerol that takes place in the endoplasmic reticulum. This second route may supplement this pathway. All membrane-localized enzymes are coloured dark green in the image. First, dihydroxyacetone phosphate (or glycerone phosphate) from glycolysis is used by the cytosolic enzyme glycerol-3-phosphate dehydrogenase [NAD(+)] to synthesize sn-glycerol 3-phosphate. Second, the mitochondrial outer membrane enzyme glycerol-3-phosphate acyltransferase esterifies an acyl-group to the sn-1 position of sn-glycerol 3-phosphate to form 1-acyl-sn-glycerol 3-phosphate (lysophosphatidic acid or LPA). Third, the enzyme 1-acyl-sn-glycerol-3-phosphate acyltransferase converts LPA into phosphatidic acid (PA or 1,2-diacyl-sn-glycerol 3-phosphate) by esterifying an acyl-group to the sn-2 position of the glycerol backbone. PA is then transferred to the inner mitochondrial membrane to continue cardiolipin synthesis. Fourth, magnesium-dependent phosphatidate cytidylyltransferase catalyzes the conversion of PA into CDP-diacylglycerol. Fifth, CDP-diacylglycerol--glycerol-3-phosphate 3-phosphatidyltransferase synthesizes phosphatidylglycerophosphate (PGP). Sixth, phosphatidylglycerophosphatase and protein-tyrosine phosphatase dephosphorylates PGP to form phosphatidylglycerol (PG). Last, cardiolipin synthase catalyzes the synthesis of cardiolipin by transferring a phosphatidyl group from a second CDP-diacylglycerol to PG. It requires a divalent metal cation cofactor.

Proteins
Phosphatidate cytidylyltransferase (CdsA-RA, B6IDT4); BcDNA.GH07066 (mino, Q9Y137); 1-acyl-sn-glycerol-3-phosphate acyltransferase (Agpat1, Q9VYJ4); Glycerol-3-phosphate dehydrogenase [NAD(+)], cytoplasmic (Gpdh, Q9VML0); CDP-diacylglycerol--glycerol-3-phosphate 3-phosphatidyltransferase (PL D, Q9VE36); Phosphatidylglycerophosphatase and protein-tyrosine phosphatase 1 (PTPMT1, Q9VCI6); Probable cardiolipin synthase (CMP-forming) (CLS, Q9VBN4)

Metabolites
CDP-DG(16:0/18:0); CDP-DG(20:4(5Z,8Z,11Z,14Z)/22:0); CL(16:0/18:0/20:4(5Z,8Z,11Z,14Z)/22:0); Coenzyme A; Cytidine monophosphate; Cytidine triphosphate; Dihydroxyacetone phosphate; Glycerol 3-phosphate; Hydrogen Ion; LPA(16:0/0:0); NAD; NADH; PA(16:0/18:0); PG(16:0/18:0); PGP(16:0/18:0); Palmityl-CoA; Phosphate; Pyrophosphate; Stearoyl-CoA; Water

Steps
1. NADH + Dihydroxyacetone phosphate + Hydrogen Ion => NAD + Glycerol 3-phosphate; catalysed by Glycerol-3-phosphate dehydrogenase [NAD(+)], cytoplasmic (Gpdh)
2. Palmityl-CoA + Glycerol 3-phosphate => Coenzyme A + LPA(16:0/0:0); catalysed by BcDNA.GH07066 (mino)
3. Stearoyl-CoA + LPA(16:0/0:0) => Coenzyme A + PA(16:0/18:0); catalysed by 1-acyl-sn-glycerol-3-phosphate acyltransferase (Agpat1)
4. Transport: PA(16:0/18:0) [Mitochondrial Outer Membrane] => PA(16:0/18:0) [Mitochondrial Inner Membrane]
5. Cytidine triphosphate + PA(16:0/18:0) => CDP-DG(16:0/18:0) + Pyrophosphate; catalysed by Phosphatidate cytidylyltransferase (CdsA-RA); EC 2.7.7.41
6. CDP-DG(16:0/18:0) + Glycerol 3-phosphate => Cytidine monophosphate + PGP(16:0/18:0); catalysed by CDP-diacylglycerol--glycerol-3-phosphate 3-phosphatidyltransferase (PL D); EC 2.7.8.5
7. Water + PGP(16:0/18:0) => PG(16:0/18:0) + Phosphate; catalysed by Phosphatidylglycerophosphatase and protein-tyrosine phosphatase 1 (PTPMT1)
8. CDP-DG(20:4(5Z,8Z,11Z,14Z)/22:0) + PG(16:0/18:0) => Cytidine monophosphate + CL(16:0/18:0/20:4(5Z,8Z,11Z,14Z)/22:0); catalysed by Probable cardiolipin synthase (CMP-forming) (CLS)

Linked pathways
Glycolysis via Dihydroxyacetone phosphate

References
PMID 21676256, PMID 22409430, PMID 21985965, PMID 10731132, PMID 12537568, PMID 12537572